# Ubiquinone and other terpenoid-quinone biosynthesis - Chlamydia trachomatis A/7249
KEGG pathway ctrz00130
Organism: Chlamydia trachomatis A/7249 (Prokaryotes > Bacteria > Chlamydiota > Chlamydia)
Projected from a reference pathway through KEGG orthologs, so not all of it need apply to this organism.
Class: Metabolism > Metabolism of cofactors and vitamins

[Reactions]
* 4-Hydroxybenzoate + all-trans-Polyprenyl diphosphate => 4-Hydroxy-3-polyprenylbenzoate. all-trans-Polyprenyl diphosphate + 4-Hydroxybenzoate <=> 4-Hydroxy-3-polyprenylbenzoate + Diphosphate (R05000, EC 2.5.1.39). Catalysed by 4-hydroxybenzoate polyprenyltransferase: A7249_00233.
* 2-Methoxy-6-all-trans-polyprenyl-1,4-benzoquinol => 5-Methoxy-2-methyl-3-(all-trans-polyprenyl)benzene-1,4-diol. S-Adenosyl-L-methionine + 2-Methoxy-6-all-trans-polyprenyl-1,4-benzoquinol <=> S-Adenosyl-L-homocysteine + 5-Methoxy-2-methyl-3-(all-trans-polyprenyl)benzene-1,4-diol (R09737, EC 2.1.1.201). Catalysed by demethylmenaquinone methyltransferase / 2-methoxy-6-polyprenyl-1,4-benzoquinol methylase: A7249_00459.
* Demethylmenaquinol => Menaquinol. Demethylmenaquinol + S-Adenosyl-L-methionine <=> Menaquinol + S-Adenosyl-L-homocysteine (R09736, EC 2.1.1.163). Catalysed by demethylmenaquinone methyltransferase / 2-methoxy-6-polyprenyl-1,4-benzoquinol methylase: A7249_00459.
* 4-Hydroxy-3-polyprenylbenzoate => 2-Polyprenylphenol. 2-Polyprenylphenol + CO2 <=> 4-Hydroxy-3-polyprenylbenzoate (R04985, EC 4.1.1.98). Catalysed by flavin prenyltransferase: A7249_00234.
* 3-[(1-Carboxyvinyl)oxy]benzoate => 6-Amino-6-deoxyfutalosine. S-Adenosyl-L-methionine + 3-[(1-Carboxyvinyl)oxy]benzoate + H2O <=> 6-Amino-6-deoxyfutalosine + L-Methionine + HCO3- (R10667, EC 2.5.1.120). Catalysed by aminodeoxyfutalosine synthase: A7249_00457.
* Dehypoxanthine futalosine => Cyclic dehypoxanthine futalosine. Dehypoxanthine futalosine + S-Adenosyl-L-methionine <=> Cyclic dehypoxanthine futalosine + 5'-Deoxyadenosine + L-Methionine (R08588, EC 1.21.98.1). Catalysed by cyclic dehypoxanthinyl futalosine synthase: A7249_00827.
* 2-Polyprenyl-6-methoxy-1,4-benzoquinone + S-Adenosyl-L-methionine <=> 2-Polyprenyl-3-methyl-6-methoxy-1,4-benzoquinone + S-Adenosyl-L-homocysteine (R08774). Catalysed by demethylmenaquinone methyltransferase / 2-methoxy-6-polyprenyl-1,4-benzoquinol methylase: A7249_00459.
